One subsystem of AGORA2 Staphylococcus aureus KT Y21, a genome-scale metabolic model of Staphylococcus aureus KT Y21, version 2.01: 186 reactions and 111 genes.

reaction | equation | compartment | EC | gene rule | PMID
Demand for ATP, Cytosolic | ATP + H2O -> ADP + H+ + phosphate | cytosol | - | - | -
DNA replication | -> DNA replication | cytosol | - | C428_RS10970 and C428_RS10965 and C428_RS06700 and C428_RS05165 and C428_RS10530 and C428_RS16115 and unknown genes and C428_RS10160 and C428_RS10950 and C428_RS06300 and C428_RS15180 and C428_RS05495 and (C428_RS07995 or C428_RS05815) and C428_RS05160 and C428_RS13600 and C428_RS10945 and C428_RS10265 and C428_RS16150 and C428_RS13605 and C428_RS16510 and C428_RS04735 and C428_RS10525 | -
Protein biosynthesis | -> Protein biosynthesis | cytosol | - | C428_RS10175 and C428_RS09975 and C428_RS06445 and C428_RS14920 and C428_RS09965 and C428_RS10300 and C428_RS11015 and unknown gene and C428_RS14995 and C428_RS15030 and C428_RS14935 and C428_RS14950 and C428_RS15910 and C428_RS15070 and (C428_RS07140 or C428_RS14975) and C428_RS07990 and C428_RS06395 and C428_RS10025 and unknown gene and C428_RS13625 and C428_RS06580 and C428_RS15005 and C428_RS14865 and C428_RS10940 and C428_RS06305 and C428_RS14925 and C428_RS16400 and unknown gene and C428_RS14915 and C428_RS09970 and C428_RS06435 and (C428_RS0103970 or C428_RS16670) and C428_RS14910 and C428_RS15175 and C428_RS13620 and C428_RS13400 and C428_RS14930 and C428_RS13345 and C428_RS13395 and C428_RS14940 and C428_RS06520 and C428_RS15035 and C428_RS04645 and C428_RS16275 and C428_RS14965 and C428_RS15025 and C428_RS15000 and C428_RS06325 and C428_RS16035 and C428_RS12530 and C428_RS09935 and C428_RS14990 and C428_RS14945 and C428_RS10015 and C428_RS10215 and C428_RS09940 and C428_RS15075 and C428_RS08000 and C428_RS14960 and C428_RS15045 and C428_RS13630 and C428_RS10285 and C428_RS05560 and C428_RS06515 and C428_RS14905 and C428_RS09615 and C428_RS06815 and C428_RS14980 and C428_RS15430 and C428_RS14955 and C428_RS06320 and C428_RS14985 and C428_RS10985 and C428_RS06730 and C428_RS16180 and C428_RS14970 and (C428_RS17055 or C428_RS07135 or C428_RS05440) | -
RNA transcription | -> RNA transcription | cytosol | - | C428_RS10935 and unknown gene and C428_RS10295 and C428_RS09950 and C428_RS04660 and C428_RS09955 and C428_RS11045 and C428_RS05490 and C428_RS15040 and C428_RS11040 and C428_RS06780 and C428_RS10260 and unknown gene | -
Boundary reactions, cytosol, leaves the system: 4-Hydroxy-benzyl alcohol; 5-deoxyribose; 5-Methylthio-D-ribose; S-Adenosyl-4-methylthio-2-oxobutanoate; Hydroquinone; Sodium; Biotin; 5-Deoxyadenosine; KDO(2)-lipid IV(A) with laurate; teichuronic acid (GlcA + GalNac, 45 repeating unit).
Boundary reactions, cytosol, both ways: 4,5-dihydroxy-2,3-pentanedione; Produced biomass; Peptidoglycan polymer (n-1 subunits); Sulfur.
Boundary reactions, extracellular space, both ways: 2-Oxobutanoate; 5-Aminosalicylic Acid (Mesalamine); 7-Aminoclonazepam; Acetate; N-Acetyl-5-Aminosalicylic Acid; Acetaldehyde; N-acetyl-D-glucosamine; N-Acetylisoniazid; N-acetylneuraminate; (R)-Acetoin; Adenine; Adenosine; Adenosylcobalamin; 2-Oxoglutarate; D-alanine; L-alanine; L-alanyl-L-aspartate; L-alanyl-L-glutamine; L-alanyl-L-glutamate; L-alanylglycine; L-alanyl-L-histidine; L-alanyl-L-leucine; L-alanyl-L-threonine; 7-Amino Nitrozepam; L-arabinose; Arbutin; L-arginine; Arsenobetaine; arsenite; arsenate; L-aspartate; Biotin; benzoate; Benzamide; calcium(2+); Cob(I)alamin; Cadmium; L-cysteinylglycine; Chloramphenicol; Choline; Choline sulfate; Citrate; Chloride; Carbon dioxide; Co2+; L-Carnitine; crotonobetaine; Cu2+; L-cysteine; Cytidine; Clonazepam; 2-deoxyadenosine; Deoxycytidine; Gemcitabine; 2,2-Difluorodeoxyuridine; Deoxyguanosine; Diacetyl; Deoxyinosine; 2-deoxy-D-ribose; Deoxyuridine; Ethanol; formaldehyde; Fe2+; Fe3+; Ferrichrome; Formate; D-Fructose; L-Fucose 1-phosphate; D-Glucose 6-phosphate; D-Galactose; galactitol; D-Glucosamine; gamma-butyrobetaine; D-glucose; D-gluconate; L-glutamine; L-glutamate; Glycine; Glycyl-L-asparagine; Glycyl-L-aspartate; glycine betaine; Glycerol; Glycerol 3-phosphate; Gly-Cys; Glycyl-L-glutamine; Glycyl-L-glutamate; Glycylleucine; Glycyl-L-methionine; Glycylphenylalanine; Glycylproline; Glycyl-L-tyrosine; proton; Water; Hydrogen sulfide; Hg2+; L-histidine; L-isoleucine; Inosine; Isoniazid; potassium; D-lactate; L-lactate; Lactose; L-leucine; L-lysine; L-malate; Maltose; Maltohexaose; maltotriose; D-Mannose; D-Mannose 6-phosphate; methanol; D-Methionine; L-methionine; L-methionyl-L-alanine; L-methionine-R-sulfoxide; L-Methionine Sulfoxide; magnesium; Mn2+; D-Mannitol; Menaquinone 7; Menaquinone 8; Nitrous oxide; Sodium; Nicotinate; Nicotinamide; Nitrosochloramphenicol; Ammonium; nickel; Nitric oxide; Nitrite; Nitrate; Nitrazepam, Benzalin, Neozepam; O2; octadecanoate (n-C18:0); Ornithine; Lead; Protoheme; hydrogenphosphate; Pimelate; (R)-Pantothenate; Diphosphate; L-proline; Putrescine; R406; R788 (Fostamatinib); D-ribose; Riboflavin; Salicin; D-glucitol.
Boundary reactions, extracellular space, both ways: D-serine; L-serine; Siroheme; sulfate; Spermidine; Succinate; Sucrose; Thiamin; Thymidine; trimethylamine; Trimethylamine N-oxide; Trehalose; uracil; Urea; Uridine; L-valine; Xanthine; Zinc.

Genes: C428_RS10970, C428_RS10965, C428_RS06700, C428_RS05165, C428_RS10530, C428_RS16115, C428_RS10160, C428_RS10950, C428_RS06300, C428_RS15180, C428_RS05495, C428_RS07995, C428_RS05815, C428_RS05160, C428_RS13600, C428_RS10945, C428_RS10265, C428_RS16150, C428_RS13605, C428_RS16510, C428_RS04735, C428_RS10525, C428_RS10175, C428_RS09975, C428_RS06445, C428_RS14920, C428_RS09965, C428_RS10300, C428_RS11015, C428_RS14995, C428_RS15030, C428_RS14935, C428_RS14950, C428_RS15910, C428_RS15070, C428_RS07140, C428_RS14975, C428_RS07990, C428_RS06395, C428_RS10025, C428_RS13625, C428_RS06580, C428_RS15005, C428_RS14865, C428_RS10940, C428_RS06305, C428_RS14925, C428_RS16400, C428_RS14915, C428_RS09970, C428_RS06435, C428_RS0103970, C428_RS16670, C428_RS14910, C428_RS15175, C428_RS13620, C428_RS13400, C428_RS14930, C428_RS13345, C428_RS13395, C428_RS14940, C428_RS06520, C428_RS15035, C428_RS04645, C428_RS16275, C428_RS14965, C428_RS15025, C428_RS15000, C428_RS06325, C428_RS16035, C428_RS12530, C428_RS09935, C428_RS14990, C428_RS14945, C428_RS10015, C428_RS10215, C428_RS09940, C428_RS15075, C428_RS08000, C428_RS14960, C428_RS15045, C428_RS13630, C428_RS10285, C428_RS05560, C428_RS06515, C428_RS14905, C428_RS09615, C428_RS06815, C428_RS14980, C428_RS15430, C428_RS14955, C428_RS06320, C428_RS14985, C428_RS10985, C428_RS06730, C428_RS16180, C428_RS14970, C428_RS17055, C428_RS07135, C428_RS05440, C428_RS10935, C428_RS10295, C428_RS09950, C428_RS04660, C428_RS09955, C428_RS11045, C428_RS05490, C428_RS15040, C428_RS11040, C428_RS06780, C428_RS10260

Subsystem: Exchange/demand reaction